Pathway: Tryptophan metabolism - Acidovorax sp. JMULE5
KEGG pathway aciv00380
Organism: Acidovorax sp. JMULE5 (Prokaryotes > Bacteria > Betaproteobacteria > Acidovorax)
Derived from the reference map by orthology, which does not show that the pathway is active here.
Only part of this genome's gene assignments is listed here.
Class: Metabolism > Amino acid metabolism

Reactions
L-Tryptophan => L-Formylkynurenine. L-Tryptophan + Oxygen <=> L-Formylkynurenine (R00678, EC 1.13.11.11). Catalysed by tryptophan 2,3-dioxygenase: kynA (EXV95_23655).
L-Formylkynurenine => L-Kynurenine. L-Formylkynurenine + H2O <=> Formate + L-Kynurenine (R01959, EC 3.5.1.9). Catalysed by arylformamidase: kynB (EXV95_23665).
3-Hydroxy-L-kynurenine => 3-Hydroxyanthranilate. 3-Hydroxy-L-kynurenine + H2O <=> 3-Hydroxyanthranilate + L-Alanine (R02668, EC 3.7.1.3). Catalysed by kynureninase: kynU (EXV95_23660).
3-Hydroxyanthranilate => Cinnavalininate. 2 3-Hydroxyanthranilate + 4 Oxygen <=> Cinnavalininate + 2 Superoxide + 2 Hydrogen peroxide + 2 H+ (R02670, EC 1.11.1.21, 1.11.1.6). Catalysed by catalase: EXV95_09940; catalase-peroxidase: katG (EXV95_03565).
Indolepyruvate => Indole-3-acetaldehyde. Indolepyruvate <=> Indole-3-acetaldehyde + CO2 (R01974, EC 4.1.1.74). Catalysed by indolepyruvate decarboxylase: ipdC (EXV95_17420).
L-Formylkynurenine => Formylanthranilate. L-Formylkynurenine + H2O <=> Formylanthranilate + L-Alanine (R03936, EC 3.7.1.3). Catalysed by kynureninase: kynU.
Formylanthranilate => Anthranilate. Formylanthranilate + H2O <=> Formate + Anthranilate (R00988, EC 3.5.1.9). Catalysed by arylformamidase: kynB.
L-Kynurenine => Anthranilate. L-Kynurenine + H2O <=> Anthranilate + L-Alanine (R00987, EC 3.7.1.3). Catalysed by kynureninase: kynU.
2-Oxoadipate => Glutaryl-CoA. 2-Oxoadipate + CoA + NAD+ <=> Glutaryl-CoA + CO2 + NADH + H+ (R01933, EC 1.2.1.-). Catalysed by dihydrolipoyl dehydrogenase: lpdA (EXV95_05865); 2-oxoglutarate dehydrogenase E2 component (dihydrolipoamide succinyltransferase): odhB (EXV95_05875).
Acetoacetyl-CoA => Acetyl-CoA. 2 Acetyl-CoA <=> CoA + Acetoacetyl-CoA (R00238, EC 2.3.1.9). Catalysed by acetyl-CoA C-acetyltransferase: EXV95_05020, EXV95_12920.
5-Hydroxy-N-formylkynurenine => 5-Hydroxykynurenine. 5-Hydroxy-N-formylkynurenine + H2O <=> 5-Hydroxykynurenine + Formate (R04911, EC 3.5.1.9). Catalysed by arylformamidase: kynB.
